Ubiquinone and other terpenoid-quinone biosynthesis in Clostridium acetobutylicum EA 2018
Subsystem of Clostridium_acetobutylicum_EA_2018_SEED_model (marcelo-nd/bacarena_DF), a genome-scale metabolic model of Clostridium acetobutylicum EA 2018. It holds 8 reactions and 5 genes.
The model file names no subsystems; reactions are grouped by the subsystem or pathway that their identifiers have in BiGG, VMH, KEGG or MetaCyc, so a group may be only a fragment of its pathway.

reaction | equation | compartment | EC | gene rule | PMID
L-Tyrosine:2-oxoglutarate aminotransferase | 2-Oxoglutarate + L-Tyrosine ⇌ L-Glutamate + p-hydroxyphenylpyruvate | cytosol_0 | 2.6.1.1, 2.6.1.5, 2.6.1.57 | (fig|863638.3.peg.2868 or fig|863638.3.peg.231 or fig|863638.3.peg.1034 or fig|863638.3.peg.1865) or fig|863638.3.peg.2868 or (unknown gene and fig|863638.3.peg.3066) | -
rxn03397_c0 | S-Adenosyl-L-methionine + 2-Octaprenyl-6-methoxy-1,4-benzoquinone → H+ + 2-Octaprenyl-3-methyl-6-methoxy-1,4-benzoquinone + S-Adenosyl-homocysteine | cytosol_0 | 2.1.1.201 | unknown gene | -
2 Octaprenyl 3 methyl 6 methoxy 1 4 benzoquinone NADPH2 oxygen oxidoreductase | O2 + NADPH + 2-Octaprenyl-3-methyl-6-methoxy-1,4-benzoquinone + H+ → 2-Octaprenyl-3-methyl-5-hydroxy-6-methoxy-1,4-benzoquinone + NADP + H2O | cytosol_0 | 1.14.13.- | unknown gene | -
3-demethylubiquinone-9 3-o-methyltransferase | S-Adenosyl-L-methionine + 2-Octaprenyl-3-methyl-5-hydroxy-6-methoxy-1,4-benzoquinone → S-Adenosyl-homocysteine + Ubiquinone-8 + H+ | cytosol_0 | 2.1.1.64 | unknown gene | -
S adenosyl L methionine 3 all trans octaprenylbenzene 1 2 diol 2 O methyltransferase | S-Adenosyl-L-methionine + 2-Octaprenyl-6-hydroxyphenol → 2-Octaprenyl-6-methoxyphenol + H+ + S-Adenosyl-homocysteine | cytosol_0 | 2.1.1.222 | unknown gene | -
chorismate pyruvate-lyase (4-hydroxybenzoate-forming) | Chorismate → 4-Hydroxybenzoate + Pyruvate | cytosol_0 | 4.1.3.40 | unknown gene | -
all trans octaprenyl diphosphate 4 hydroxybenzoate 3 octaprenyltransferase | 4-Hydroxybenzoate + Farnesylfarnesylgeraniol → H+ + PPi + 3-Octaprenyl-4-hydroxybenzoate | cytosol_0 | 2.5.1.-, 2.5.1.39 | unknown gene | -
3 octaprenyl 4 hydroxybenzoate carboxy lyase | 3-Octaprenyl-4-hydroxybenzoate + H+ → CO2 + 2-Octaprenylphenol | cytosol_0 | 4.1.1.- | unknown gene | -

Genes: fig|863638.3.peg.2868, fig|863638.3.peg.231, fig|863638.3.peg.1034, fig|863638.3.peg.1865, fig|863638.3.peg.3066